AGORA2 Staphylococcus aureus M1320: Pyrimidine catabolism
Organism: Staphylococcus aureus M1320
10 reactions and 4 genes.

- dCMP + Water + proton ⇌ dUMP + Ammonium in the cytosol. DCMP Deaminase (EC 3.5.4.12), encoded by U7Q_RS09450.
- dUMP + Water → Deoxyuridine + hydrogenphosphate in the cytosol. 5-Nucleotidase (dUMP) (EC 3.1.3.5, 3.1.3.89), encoded by U7Q_RS15375.
- Water + UMP → hydrogenphosphate + Uridine in the cytosol. 5-Nucleotidase (UMP) (EC 3.1.3.5), encoded by U7Q_RS15375.
- hydrogenphosphate + Uridine ⇌ alpha-D-Ribose 1-phosphate + uracil in the cytosol. Pyrimidine-Nucleoside Phosphorylase (Uracil) (EC 2.4.2.2, 2.4.2.3), encoded by U7Q_RS12320.
- cytosine + alpha-D-Ribose 1-phosphate ⇌ Cytidine + hydrogenphosphate in the cytosol. pyrimidine nucleoside phosphorylase cytosine (EC 2.4.2.2), encoded by U7Q_RS12320.
- Cytidine + Water + proton → Ammonium + Uridine in the cytosol. Cytidine Deaminase (EC 3.5.4.5), encoded by U7Q_RS09350.
- dCMP + Water → Deoxycytidine + hydrogenphosphate in the cytosol. 5-Nucleotidase (dCMP) (EC 3.1.3.5, 3.1.3.89), encoded by U7Q_RS15375.
- Deoxycytidine + Water + proton → Deoxyuridine + Ammonium in the cytosol. Deoxycytidine Deaminase (EC 3.5.4.5), encoded by U7Q_RS09350.
- CMP + Water → Cytidine + hydrogenphosphate in the cytosol. 5-Nucleotidase (CMP) (EC 3.1.3.5, 3.1.3.91), encoded by U7Q_RS15375.
- dTMP + Water → hydrogenphosphate + Thymidine in the cytosol. 5-Nucleotidase (dTMP) (EC 3.1.3.35, 3.1.3.5, 3.1.3.89), encoded by U7Q_RS15375.

Genes: U7Q_RS09350, U7Q_RS09450, U7Q_RS15375, U7Q_RS12320